# 2-Oxocarboxylic acid metabolism - Campylobacter coli 76339
KEGG pathway ccol01210
Organism: Campylobacter coli 76339 (Prokaryotes > Bacteria > Campylobacterota > Campylobacter)
Projected from a reference pathway through KEGG orthologs, so not all of it need apply to this organism.
Class: Pathway map

[Valine/isoleucine biosynthesis, pyruvate => valine / 2-oxobutanoate => isoleucine (module M00019, complete in this genome)]
1. Pyruvate => (S)-2-Acetolactate. (S)-2-Acetolactate + CO2 <=> 2 Pyruvate (R00226, EC 2.2.1.6). Catalysed by acetolactate synthase I/II/III large subunit: BN865_08490; acetolactate synthase I/III small subunit: BN865_08500.
2. (S)-2-Acetolactate <=> 3-Hydroxy-3-methyl-2-oxobutanoic acid (R05071, EC 1.1.1.86). Catalysed by ketol-acid reductoisomerase: BN865_14710c.
3. 3-Hydroxy-3-methyl-2-oxobutanoic acid => (R)-2,3-Dihydroxy-3-methylbutanoate. (R)-2,3-Dihydroxy-3-methylbutanoate + NADP+ <=> 3-Hydroxy-3-methyl-2-oxobutanoic acid + NADPH + H+ (R04440, EC 1.1.1.86). Catalysed by ketol-acid reductoisomerase: BN865_14710c.
Alternative to steps 2-3: (S)-2-Acetolactate => (R)-2,3-Dihydroxy-3-methylbutanoate. (R)-2,3-Dihydroxy-3-methylbutanoate + NADP+ <=> (S)-2-Acetolactate + NADPH + H+ (R04439, EC 1.1.1.86). Catalysed by ketol-acid reductoisomerase: BN865_14710c.
4. (R)-2,3-Dihydroxy-3-methylbutanoate => 3-Methyl-2-oxobutanoic acid. (R)-2,3-Dihydroxy-3-methylbutanoate <=> 3-Methyl-2-oxobutanoic acid + H2O (R04441, EC 4.2.1.9). Catalysed by dihydroxy-acid dehydratase: BN865_03890.
5. 3-Methyl-2-oxobutanoic acid <=> L-Valine. L-Valine + 2-Oxoglutarate <=> 3-Methyl-2-oxobutanoic acid + L-Glutamate (R01214, EC 2.6.1.42). Catalysed by branched-chain amino acid aminotransferase: BN865_01590.
6. New starting compound: 2-Oxobutanoate => (S)-2-Aceto-2-hydroxybutanoate. Pyruvate + 2-Oxobutanoate <=> (S)-2-Aceto-2-hydroxybutanoate + CO2 (R08648, EC 2.2.1.6). Catalysed by acetolactate synthase I/II/III large subunit: BN865_08490; acetolactate synthase I/III small subunit: BN865_08500.
7. (S)-2-Aceto-2-hydroxybutanoate <=> (R)-3-Hydroxy-3-methyl-2-oxopentanoate (R05069, EC 1.1.1.86). Catalysed by ketol-acid reductoisomerase: BN865_14710c.
8. (R)-3-Hydroxy-3-methyl-2-oxopentanoate => (R)-2,3-Dihydroxy-3-methylpentanoate. (R)-2,3-Dihydroxy-3-methylpentanoate + NADP+ <=> (R)-3-Hydroxy-3-methyl-2-oxopentanoate + NADPH + H+ (R05068, EC 1.1.1.86). Catalysed by ketol-acid reductoisomerase: BN865_14710c.
9. (R)-2,3-Dihydroxy-3-methylpentanoate => (S)-3-Methyl-2-oxopentanoic acid. (R)-2,3-Dihydroxy-3-methylpentanoate <=> (S)-3-Methyl-2-oxopentanoic acid + H2O (R05070, EC 4.2.1.9). Catalysed by dihydroxy-acid dehydratase: BN865_03890.
10. (S)-3-Methyl-2-oxopentanoic acid <=> L-Isoleucine. L-Isoleucine + 2-Oxoglutarate <=> (S)-3-Methyl-2-oxopentanoic acid + L-Glutamate (R02199, EC 2.6.1.42). Catalysed by branched-chain amino acid aminotransferase: BN865_01590.

[Citrate cycle, first carbon oxidation, oxaloacetate => 2-oxoglutarate (module M00010, complete in this genome)]
1. Oxaloacetate + Acetyl-CoA => Citrate. Citrate + CoA <=> Acetyl-CoA + H2O + Oxaloacetate (R00351, EC 2.3.3.1, 2.3.3.5). Catalysed by citrate synthase: BN865_03280c; 2-methylcitrate synthase: BN865_01470c.
2. Citrate => Isocitrate. Citrate <=> cis-Aconitate + H2O (R01325, EC 4.2.1.3). Catalysed by aconitate hydratase 2 / 2-methylisocitrate dehydratase: BN865_12880. Then: Isocitrate <=> cis-Aconitate + H2O (R01900, EC 4.2.1.3). Catalysed by aconitate hydratase 2 / 2-methylisocitrate dehydratase: BN865_12880. Alternatively: Citrate <=> Isocitrate (R01324, EC 4.2.1.3). Catalysed by aconitate hydratase 2 / 2-methylisocitrate dehydratase: BN865_12880.
3. Isocitrate => 2-Oxoglutarate. Isocitrate + NADP+ <=> Oxalosuccinate + NADPH + H+ (R01899, EC 1.1.1.42). Catalysed by isocitrate dehydrogenase: Isocitrate dehydrogenase [NADP] (BN865_15560c). Then: Oxalosuccinate <=> 2-Oxoglutarate + CO2 (R00268, EC 1.1.1.42). Catalysed by isocitrate dehydrogenase: Isocitrate dehydrogenase [NADP]. Alternatively: Isocitrate + NADP+ <=> 2-Oxoglutarate + CO2 + NADPH + H+ (R00267, EC 1.1.1.42). Catalysed by isocitrate dehydrogenase: Isocitrate dehydrogenase [NADP].

[Leucine biosynthesis, 2-oxoisovalerate => 2-oxoisocaproate (module M00432, complete in this genome)]
1. 3-Methyl-2-oxobutanoic acid + Acetyl-CoA => alpha-Isopropylmalate. alpha-Isopropylmalate + CoA <=> Acetyl-CoA + 3-Methyl-2-oxobutanoic acid + H2O (R01213, EC 2.3.3.13). Catalysed by 2-isopropylmalate synthase: BN865_03670c, BN865_15430c.
2. alpha-Isopropylmalate => (2R,3S)-3-Isopropylmalate. alpha-Isopropylmalate <=> 2-Isopropylmaleate + H2O (R03968, EC 4.2.1.33). Catalysed by 3-isopropylmalate/(R)-2-methylmalate dehydratase large subunit: BN865_03650c; 3-isopropylmalate/(R)-2-methylmalate dehydratase small subunit: BN865_03640c. Then: (2R,3S)-3-Isopropylmalate <=> 2-Isopropylmaleate + H2O (R04001, EC 4.2.1.33). Catalysed by 3-isopropylmalate/(R)-2-methylmalate dehydratase large subunit: BN865_03650c; 3-isopropylmalate/(R)-2-methylmalate dehydratase small subunit: BN865_03640c.
3. (2R,3S)-3-Isopropylmalate => 4-Methyl-2-oxopentanoate. (2R,3S)-3-Isopropylmalate + NAD+ <=> (2S)-2-Isopropyl-3-oxosuccinate + NADH + H+ (R04426, EC 1.1.1.85). Catalysed by 3-isopropylmalate dehydrogenase: BN865_03660c. Then: 4-Methyl-2-oxopentanoate + CO2 <=> (2S)-2-Isopropyl-3-oxosuccinate (R01652). Non-enzymatic.

[Ornithine biosynthesis, glutamate => ornithine (module M00028, partly present)]
1. L-Glutamate => N-Acetyl-L-glutamate. Acetyl-CoA + L-Glutamate <=> CoA + N-Acetyl-L-glutamate (R00259, EC 2.3.1.1). Catalysed by N-acetylglutamate synthase: BN865_01980c.
2. N-Acetyl-L-glutamate => N-Acetyl-L-glutamate 5-phosphate. ATP + N-Acetyl-L-glutamate <=> ADP + N-Acetyl-L-glutamate 5-phosphate (R02649, EC 2.7.2.8). Catalysed by acetylglutamate kinase: BN865_01970c.
3. N-Acetyl-L-glutamate 5-phosphate => N-Acetyl-L-glutamate 5-semialdehyde. N-Acetyl-L-glutamate 5-semialdehyde + Orthophosphate + NADP+ <=> N-Acetyl-L-glutamate 5-phosphate + NADPH + H+ (R03443, EC 1.2.1.38). Catalysed by N-acetyl-gamma-glutamyl-phosphate reductase: BN865_01990c.
4. N-Acetyl-L-glutamate 5-semialdehyde => N-Acetylornithine. N-Acetylornithine + 2-Oxoglutarate <=> N-Acetyl-L-glutamate 5-semialdehyde + L-Glutamate (R02283, EC 2.6.1.11). Catalysed by acetylornithine/N-succinyldiaminopimelate aminotransferase: BN865_01960c.
5. N-Acetylornithine => L-Ornithine. Reaction R00669 or R02282. No gene is listed for this step.

[Isoleucine biosynthesis, pyruvate => 2-oxobutanoate (module M00535, partly present)]
1. Pyruvate => (R)-2-Methylmalate. Reaction R07399. No gene is listed for this step.
2. (R)-2-Methylmalate => 2-Methylmaleate. (R)-2-Methylmalate <=> 2-Methylmaleate + H2O (R03896, EC 4.2.1.35). Catalysed by 3-isopropylmalate/(R)-2-methylmalate dehydratase large subunit: BN865_03650c; 3-isopropylmalate/(R)-2-methylmalate dehydratase small subunit: BN865_03640c.
3. 2-Methylmaleate => D-erythro-3-Methylmalate. 2-Methylmaleate + H2O <=> D-erythro-3-Methylmalate (R03898, EC 4.2.1.35). Catalysed by 3-isopropylmalate/(R)-2-methylmalate dehydratase large subunit: BN865_03650c; 3-isopropylmalate/(R)-2-methylmalate dehydratase small subunit: BN865_03640c.
4. D-erythro-3-Methylmalate => 2-Oxobutanoate. 2-Oxobutanoate + CO2 + NADH + H+ <=> D-erythro-3-Methylmalate + NAD+ (R00994, EC 1.1.1.85). Catalysed by 3-isopropylmalate dehydrogenase: BN865_03660c.

[Further reactions]
L-Aspartate => 4-Phospho-L-aspartate. ATP + L-Aspartate <=> ADP + 4-Phospho-L-aspartate (R00480, EC 2.7.2.4). Catalysed by aspartate kinase: BN865_08570.
4-Phospho-L-aspartate => L-Aspartate 4-semialdehyde. L-Aspartate 4-semialdehyde + Orthophosphate + NADP+ <=> 4-Phospho-L-aspartate + NADPH + H+ (R02291, EC 1.2.1.11). Catalysed by aspartate-semialdehyde dehydrogenase: BN865_11110.
Links 2-Oxoglutarate + L-Phenylalanine and L-Glutamate + Phenylpyruvate. L-Phenylalanine + 2-Oxoglutarate <=> Phenylpyruvate + L-Glutamate (R00694, EC 2.6.1.1). Catalysed by aspartate aminotransferase: BN865_13600.
Links 2-Oxoglutarate + L-Tyrosine and L-Glutamate + 3-(4-Hydroxyphenyl)pyruvate. L-Tyrosine + 2-Oxoglutarate <=> 3-(4-Hydroxyphenyl)pyruvate + L-Glutamate (R00734, EC 2.6.1.1). Catalysed by aspartate aminotransferase: BN865_13600.
2-Oxoglutarate => Succinyl-CoA. 2 Reduced ferredoxin + Succinyl-CoA + CO2 + 2 H+ <=> 2 Oxidized ferredoxin + 2-Oxoglutarate + CoA (R01197, EC 1.2.7.11, 1.2.7.3). Catalysed by 2-oxoglutarate/2-oxoacid ferredoxin oxidoreductase subunit alpha: BN865_15510c; 2-oxoglutarate/2-oxoacid ferredoxin oxidoreductase subunit beta: BN865_15500c; 2-oxoglutarate ferredoxin oxidoreductase subunit delta: BN865_15520c; 2-oxoglutarate ferredoxin oxidoreductase subunit gamma: BN865_15490c.
Pyruvate => Acetyl-CoA. 2 Reduced ferredoxin + Acetyl-CoA + CO2 + 2 H+ <=> 2 Oxidized ferredoxin + Pyruvate + CoA (R01196, EC 1.2.7.1, 1.2.7.11). Catalysed by 2-oxoglutarate/2-oxoacid ferredoxin oxidoreductase subunit alpha: BN865_15510c; 2-oxoglutarate/2-oxoacid ferredoxin oxidoreductase subunit beta: BN865_15500c; pyruvate-ferredoxin/flavodoxin oxidoreductase: BN865_06660.
Pyruvate => Acetyl-CoA. Pyruvate + CoA + Oxidized flavodoxin <=> Acetyl-CoA + CO2 + Reduced flavodoxin (R10866, EC 1.2.8.1). Catalysed by pyruvate-ferredoxin/flavodoxin oxidoreductase: BN865_06660.
2-Oxobutanoate <=> (S)-2-Aminobutanoate. (S)-2-Aminobutanoate + 2-Oxoglutarate <=> 2-Oxobutanoate + L-Glutamate (R10991, EC 2.6.1.42). Catalysed by branched-chain amino acid aminotransferase: BN865_01590.
Oxaloacetate <=> L-Aspartate. L-Aspartate + 2-Oxoglutarate <=> Oxaloacetate + L-Glutamate (R00355, EC 2.6.1.1). Catalysed by aspartate aminotransferase: BN865_13600.
alpha-Isopropylmalate => (2R,3S)-3-Isopropylmalate. (2R,3S)-3-Isopropylmalate <=> alpha-Isopropylmalate (R10170, EC 4.2.1.33). Catalysed by 3-isopropylmalate/(R)-2-methylmalate dehydratase large subunit: BN865_03650c; 3-isopropylmalate/(R)-2-methylmalate dehydratase small subunit: BN865_03640c.
(2R,3S)-3-Isopropylmalate => 4-Methyl-2-oxopentanoate. (2R,3S)-3-Isopropylmalate + NAD+ <=> 4-Methyl-2-oxopentanoate + CO2 + NADH + H+ (R10052, EC 1.1.1.85). Catalysed by 3-isopropylmalate dehydrogenase: BN865_03660c.
4-Methyl-2-oxopentanoate <=> L-Leucine. L-Leucine + 2-Oxoglutarate <=> 4-Methyl-2-oxopentanoate + L-Glutamate (R01090, EC 2.6.1.42). Catalysed by branched-chain amino acid aminotransferase: BN865_01590.
2-(2'-Methylthio)ethylmalic acid <=> 3-(2'-Methylthio)ethylmalic acid (R08620, EC 4.2.1.170). Catalysed by 3-isopropylmalate/(R)-2-methylmalate dehydratase large subunit: BN865_03650c.
Links 2-Oxo-5-methylthiopentanoic acid and Homomethionine. 2-Oxo-5-methylthiopentanoic acid + L-Amino acid <=> Homomethionine + 2-Oxo acid (R08622, EC 2.6.1.-). Catalysed by branched-chain amino acid aminotransferase: BN865_01590.
2-(3'-Methylthio)propylmalic acid <=> 3-(3'-Methylthio)propylmalic acid (R08624, EC 4.2.1.170). Catalysed by 3-isopropylmalate/(R)-2-methylmalate dehydratase large subunit: BN865_03650c.
Links 2-Oxo-6-methylthiohexanoic acid and Dihomomethionine. 2-Oxo-6-methylthiohexanoic acid + L-Amino acid <=> Dihomomethionine + 2-Oxo acid (R08626, EC 2.6.1.-). Catalysed by branched-chain amino acid aminotransferase: BN865_01590.
2-(4'-Methylthio)butylmalic acid <=> 3-(4'-Methylthio)butylmalic acid (R08628, EC 4.2.1.170). Catalysed by 3-isopropylmalate/(R)-2-methylmalate dehydratase large subunit: BN865_03650c.
2-(5'-Methylthio)pentylmalic acid <=> 3-(5'-Methylthio)pentylmalic acid (R08634, EC 4.2.1.170). Catalysed by 3-isopropylmalate/(R)-2-methylmalate dehydratase large subunit: BN865_03650c.
2-(6'-Methylthio)hexylmalic acid <=> 3-(6'-Methylthio)hexylmalic acid (R08641, EC 4.2.1.170). Catalysed by 3-isopropylmalate/(R)-2-methylmalate dehydratase large subunit: BN865_03650c.
2-(7'-Methylthio)heptylmalic acid <=> 3-(7'-Methylthio)heptylmalic acid (R08645, EC 4.2.1.170). Catalysed by 3-isopropylmalate/(R)-2-methylmalate dehydratase large subunit: BN865_03650c.

[Modules complete in this genome]
Valine/isoleucine biosynthesis, pyruvate => valine / 2-oxobutanoate => isoleucine (M00019)
Citrate cycle, first carbon oxidation, oxaloacetate => 2-oxoglutarate (M00010)
Leucine biosynthesis, 2-oxoisovalerate => 2-oxoisocaproate (M00432)
Pyruvate oxidation, pyruvate => acetyl-CoA (M00307)
